Pathway: Degradation of aromatic compounds - Sagittula stellata
KEGG pathway sstl01220
Organism: Sagittula stellata (Prokaryotes > Bacteria > Alphaproteobacteria > Sagittula)
Genes are placed on KEGG's reference pathway by orthology. The organism may not use every step.
Only part of this genome's gene assignments is listed here.
Class: Pathway map

Reactions:
* Catechol => 2-Hydroxymuconate semialdehyde. Catechol + Oxygen <=> 2-Hydroxymuconate semialdehyde (R00816, EC 1.13.11.2). Catalysed by catechol 2,3-dioxygenase: ABFK29_18165.
* 2-Hydroxy-2,4-pentadienoate => 4-Hydroxy-2-oxopentanoate. 2-Hydroxy-2,4-pentadienoate + H2O <=> 4-Hydroxy-2-oxopentanoate (R02601, EC 4.2.1.80). Catalysed by 2-keto-4-pentenoate hydratase: ABFK29_13235.
* 4-Methylcatechol => 2-Hydroxy-5-methyl-cis,cis-muconic semialdehyde. 4-Methylcatechol + Oxygen <=> 2-Hydroxy-5-methyl-cis,cis-muconic semialdehyde (R05295, EC 1.13.11.2). Catalysed by catechol 2,3-dioxygenase: ABFK29_18165.
* 2-Hydroxy-5-carboxymethylmuconate semialdehyde => 5-Carboxymethyl-2-hydroxymuconate. 2-Hydroxy-5-carboxymethylmuconate semialdehyde + NAD+ + H2O <=> 5-Carboxymethyl-2-hydroxymuconate + NADH + H+ (R04418, EC 1.2.1.60). Catalysed by 5-carboxymethyl-2-hydroxymuconic-semialdehyde dehydrogenase: hpaE (ABFK29_07795).
* Catechol => cis,cis-Muconate. Catechol + Oxygen <=> cis,cis-Muconate (R00817, EC 1.13.11.1). Catalysed by catechol 1,2-dioxygenase: ABFK29_23830.
* 4-Methylcatechol => 3-Methyl-cis,cis-hexadienedioate. 4-Methylcatechol + Oxygen <=> 3-Methyl-cis,cis-hexadienedioate (R05299, EC 1.13.11.1). Catalysed by catechol 1,2-dioxygenase: ABFK29_23830.
* 3,4-Dihydroxybenzoate => 3-Carboxy-cis,cis-muconate. 3,4-Dihydroxybenzoate + Oxygen <=> 3-Carboxy-cis,cis-muconate (R01631, EC 1.13.11.3). Catalysed by protocatechuate 3,4-dioxygenase, alpha subunit: pcaG (ABFK29_03345); protocatechuate 3,4-dioxygenase, beta subunit: pcaH (ABFK29_03340).
* 2-Carboxy-2,5-dihydro-5-oxofuran-2-acetate => 2-Oxo-2,3-dihydrofuran-5-acetate. 2-Carboxy-2,5-dihydro-5-oxofuran-2-acetate <=> 2-Oxo-2,3-dihydrofuran-5-acetate + CO2 (R03470, EC 4.1.1.44). Catalysed by 4-carboxymuconolactone decarboxylase: pcaC (ABFK29_03335), ABFK29_09945.
* 4-Hydroxybenzoate => 3,4-Dihydroxybenzoate. 4-Hydroxybenzoate + Oxygen + NADPH + H+ <=> 3,4-Dihydroxybenzoate + NADP+ + H2O (R01298, EC 1.14.13.2). Catalysed by p-hydroxybenzoate 3-monooxygenase: pobA (ABFK29_03330).
* 2,3-Dihydroxytoluene => 2-Hydroxy-6-keto-2,4-heptadienoate. 2,3-Dihydroxytoluene + Oxygen <=> 2-Hydroxy-6-keto-2,4-heptadienoate (R04089, EC 1.13.11.2). Catalysed by catechol 2,3-dioxygenase: ABFK29_18165.
* 3-Vinylcatechol => 2-Hydroxy-6-oxoocta-2,4,7-trienoate. 3-Vinylcatechol + Oxygen <=> 2-Hydroxy-6-oxoocta-2,4,7-trienoate (R05404, EC 1.13.11.2). Catalysed by catechol 2,3-dioxygenase: ABFK29_18165.
